Pathway: Biosynthesis of cofactors - Wolbachia endosymbiont of Wiebesia pumilae
KEGG pathway wew01240
Organism: Wolbachia endosymbiont of Wiebesia pumilae (Prokaryotes > Bacteria > Alphaproteobacteria > Wolbachia)
The steps and any description are KEGG's general ones. This genome's genes are matched to them by orthology.
Only part of this genome's gene assignments is listed here.
Class: Pathway map

Pyrimidine ribonucleotide biosynthesis, UMP => UDP/UTP,CDP/CTP (module M00052, complete in this genome):
1) UMP <=> UDP. ATP + UMP <=> ADP + UDP (R00158, EC 2.7.4.22). Catalysed by uridylate kinase: HUB92_00035, HUB92_06605.
2) UDP <=> UTP. ATP + UDP <=> ADP + UTP (R00156, EC 2.7.4.6). Catalysed by nucleoside-diphosphate kinase: ndk (HUB92_03520).
3) UTP => CTP. ATP + UTP + Ammonia <=> ADP + Orthophosphate + CTP (R00571, EC 6.3.4.2). Catalysed by CTP synthase: HUB92_01015. Alternatively: ATP + UTP + L-Glutamine + H2O <=> ADP + Orthophosphate + CTP + L-Glutamate (R00573, EC 6.3.4.2). Catalysed by CTP synthase: HUB92_01015.
4) CTP <=> CDP. ATP + CDP <=> ADP + CTP (R00570, EC 2.7.4.6). Catalysed by nucleoside-diphosphate kinase: ndk.

Adenine ribonucleotide biosynthesis, IMP => ADP,ATP (module M00049, complete in this genome):
1) IMP => N6-(1,2-Dicarboxyethyl)-AMP. GTP + IMP + L-Aspartate <=> GDP + Orthophosphate + N6-(1,2-Dicarboxyethyl)-AMP (R01135, EC 6.3.4.4). Catalysed by adenylosuccinate synthase: HUB92_00310.
2) N6-(1,2-Dicarboxyethyl)-AMP => AMP. N6-(1,2-Dicarboxyethyl)-AMP <=> Fumarate + AMP (R01083, EC 4.3.2.2). Catalysed by adenylosuccinate lyase: HUB92_05510.
3) AMP => ADP. ATP + AMP <=> 2 ADP (R00127, EC 2.7.4.3). Catalysed by adenylate kinase: HUB92_01745.
4) ADP => ATP. ATP + NDP <=> ADP + Nucleoside triphosphate (R00331, EC 2.7.4.6). Catalysed by nucleoside-diphosphate kinase: ndk.

Lipoic acid biosynthesis, plants and bacteria, octanoyl-ACP => dihydrolipoyl-E2/H (module M00881, complete in this genome):
1) Octanoyl-[acp] => [Lipoyl-carrier protein E2]-N6-octanoyl-L-lysine. Octanoyl-[acp] + Lipoyl-carrier protein E2 <=> [Lipoyl-carrier protein E2]-N6-octanoyl-L-lysine + Acyl-carrier protein (R12427, EC 2.3.1.181). Catalysed by lipoyl(octanoyl) transferase: lipB (HUB92_03990).
2) [Lipoyl-carrier protein E2]-N6-octanoyl-L-lysine => Enzyme N6-(dihydrolipoyl)lysine. [Lipoyl-carrier protein E2]-N6-octanoyl-L-lysine + [Fe-S] cluster scaffold protein carrying a [4Fe-4S]2+ cluster + 2 S-Adenosyl-L-methionine + 2 Reduced [2Fe-2S] ferredoxin + 8 H+ <=> Enzyme N6-(dihydrolipoyl)lysine + [Fe-S] cluster scaffold protein + 2 Hydrogen sulfide + 4 Fe2+ + 2 L-Methionine + 2 5'-Deoxyadenosine + 2 Oxidized [2Fe-2S] ferredoxin (R12423, EC 2.8.1.8). Catalysed by lipoyl synthase: lipA (HUB92_00645).
3) From the substrate of step 1: Octanoyl-[acp] => [Glycine cleavage system H]-N6-octanoyl-L-lysine. Octanoyl-[acp] + Glycine cleavage system H <=> [Glycine cleavage system H]-N6-octanoyl-L-lysine + Acyl-carrier protein (R12428, EC 2.3.1.181). Catalysed by lipoyl(octanoyl) transferase: lipB.
4) [Glycine cleavage system H]-N6-octanoyl-L-lysine => Dihydrolipoylprotein. [Glycine cleavage system H]-N6-octanoyl-L-lysine + [Fe-S] cluster scaffold protein carrying a [4Fe-4S]2+ cluster + 2 S-Adenosyl-L-methionine + 2 Reduced [2Fe-2S] ferredoxin + 8 H+ <=> Dihydrolipoylprotein + [Fe-S] cluster scaffold protein + 2 Hydrogen sulfide + 4 Fe2+ + 2 L-Methionine + 2 5'-Deoxyadenosine + 2 Oxidized [2Fe-2S] ferredoxin (R12424, EC 2.8.1.8). Catalysed by lipoyl synthase: lipA.

Glutathione biosynthesis, glutamate => glutathione (module M00118, complete in this genome):
1) L-Glutamate => gamma-L-Glutamyl-L-cysteine. ATP + L-Glutamate + L-Cysteine <=> ADP + Orthophosphate + gamma-L-Glutamyl-L-cysteine (R00894, EC 6.3.2.2). Catalysed by glutamate---cysteine ligase: gshA (HUB92_03500).
2) gamma-L-Glutamyl-L-cysteine => Glutathione. ATP + gamma-L-Glutamyl-L-cysteine + Glycine <=> ADP + Orthophosphate + Glutathione (R00497, EC 6.3.2.3). Catalysed by glutathione synthase: gshB (HUB92_01125).

Riboflavin biosynthesis, plants and bacteria, GTP => riboflavin/FMN/FAD (module M00125, partly present):
1) GTP => 2,5-Diamino-6-(5-phospho-D-ribosylamino)pyrimidin-4(3H)-one. GTP + 4 H2O <=> Formate + 2,5-Diamino-6-(5-phospho-D-ribosylamino)pyrimidin-4(3H)-one + 2 Orthophosphate (R00425, EC 3.5.4.25). Catalysed by GTP cyclohydrolase II: HUB92_02105.
2) 2,5-Diamino-6-(5-phospho-D-ribosylamino)pyrimidin-4(3H)-one => 5-Amino-6-(5'-phosphoribosylamino)uracil. 2,5-Diamino-6-(5-phospho-D-ribosylamino)pyrimidin-4(3H)-one + H2O <=> 5-Amino-6-(5'-phosphoribosylamino)uracil + Ammonia (R03459, EC 3.5.4.26). Catalysed by diaminohydroxyphosphoribosylaminopyrimidine deaminase / 5-amino-6-(5-phosphoribosylamino)uracil reductase: ribD (HUB92_01980).
3) 5-Amino-6-(5'-phosphoribosylamino)uracil => 5-Amino-6-(5'-phospho-D-ribitylamino)uracil. 5-Amino-6-(5'-phospho-D-ribitylamino)uracil + NADP+ <=> 5-Amino-6-(5'-phosphoribosylamino)uracil + NADPH + H+ (R03458, EC 1.1.1.193). Catalysed by diaminohydroxyphosphoribosylaminopyrimidine deaminase / 5-amino-6-(5-phosphoribosylamino)uracil reductase: ribD.
4) 5-Amino-6-(5'-phospho-D-ribitylamino)uracil => 5-Amino-6-(1-D-ribitylamino)uracil. Reaction R07280.
5) New starting compound: D-Ribulose 5-phosphate => L-3,4-Dihydroxybutan-2-one 4-phosphate. D-Ribulose 5-phosphate <=> L-3,4-Dihydroxybutan-2-one 4-phosphate + Formate (R07281, EC 4.1.99.12). Catalysed by 3,4-dihydroxy 2-butanone 4-phosphate synthase: ribB (HUB92_01700).
6) 5-Amino-6-(1-D-ribitylamino)uracil + L-3,4-Dihydroxybutan-2-one 4-phosphate => 6,7-Dimethyl-8-(D-ribityl)lumazine. 5-Amino-6-(1-D-ribitylamino)uracil + L-3,4-Dihydroxybutan-2-one 4-phosphate <=> 6,7-Dimethyl-8-(D-ribityl)lumazine + 2 H2O + Orthophosphate (R04457, EC 2.5.1.78). Catalysed by 6,7-dimethyl-8-ribityllumazine synthase: HUB92_06385.
7) 6,7-Dimethyl-8-(D-ribityl)lumazine => Riboflavin. 2 6,7-Dimethyl-8-(D-ribityl)lumazine <=> Riboflavin + 5-Amino-6-(1-D-ribitylamino)uracil (R00066, EC 2.5.1.9). Catalysed by riboflavin synthase: HUB92_05885.
8) Riboflavin => FMN. ATP + Riboflavin <=> ADP + FMN (R00549, EC 2.7.1.26). Catalysed by riboflavin kinase / FMN adenylyltransferase: ribF (HUB92_05635).
9) FMN => FAD. ATP + FMN <=> Diphosphate + FAD (R00161, EC 2.7.7.2). Catalysed by riboflavin kinase / FMN adenylyltransferase: ribF.

Heme biosynthesis, plants and bacteria, glutamate => heme (module M00121, partly present):
1) L-Glutamate => L-Glutamyl-tRNA(Glu). tRNA(Glu) + L-Glutamate + ATP <=> L-Glutamyl-tRNA(Glu) + Diphosphate + AMP (R05578, EC 6.1.1.17). Catalysed by glutamyl-tRNA synthetase: HUB92_00815, HUB92_05545.
2) L-Glutamyl-tRNA(Glu) => (S)-4-Amino-5-oxopentanoate. Reaction R04109.
3) (S)-4-Amino-5-oxopentanoate => 5-Aminolevulinate. Reaction R02272.
4) 5-Aminolevulinate => Porphobilinogen. 2 5-Aminolevulinate <=> Porphobilinogen + 2 H2O (R00036, EC 4.2.1.24). Catalysed by porphobilinogen synthase: hemB (HUB92_02605).
5) Porphobilinogen => Hydroxymethylbilane. 4 Porphobilinogen + H2O <=> Hydroxymethylbilane + 4 Ammonia (R00084, EC 2.5.1.61). Catalysed by hydroxymethylbilane synthase: hemC (HUB92_06560).
6) Hydroxymethylbilane => Uroporphyrinogen III. Hydroxymethylbilane <=> Uroporphyrinogen III + H2O (R03165, EC 4.2.1.75). Catalysed by uroporphyrinogen-III synthase: HUB92_03900.
7) Uroporphyrinogen III => Coproporphyrinogen III. Uroporphyrinogen III <=> Coproporphyrinogen III + 4 CO2 (R03197, EC 4.1.1.37). Catalysed by uroporphyrinogen decarboxylase: HUB92_04055.
8) Coproporphyrinogen III => Protoporphyrinogen IX. Coproporphyrinogen III + Oxygen <=> Protoporphyrinogen IX + 2 CO2 + 2 H2O (R03220, EC 1.3.3.3). Catalysed by coproporphyrinogen III oxidase: hemF (HUB92_03345).
9) Protoporphyrinogen IX => Protoporphyrin. Protoporphyrinogen IX + 3 Acceptor <=> Protoporphyrin + 3 Reduced acceptor (R12605, EC 1.3.99.-). Catalysed by protoporphyrinogen IX oxidase: hemJ (HUB92_00735).
10) Protoporphyrin => Heme. Protoporphyrin + Fe2+ <=> Heme + 2 H+ (R00310, EC 4.98.1.1). Catalysed by protoporphyrin/coproporphyrin ferrochelatase: HUB92_03510.

Pimeloyl-ACP biosynthesis, BioC-BioH pathway, malonyl-ACP => pimeloyl-ACP (module M00572, partly present):
1) Malonyl-[acyl-carrier protein] => Malonyl-[acp] methyl ester. Reaction R09543.
2) Malonyl-[acp] methyl ester => 3-Ketoglutaryl-[acp] methyl ester. Malonyl-[acp] methyl ester + Malonyl-[acyl-carrier protein] <=> 3-Ketoglutaryl-[acp] methyl ester + CO2 + Acyl-carrier protein (R10115, EC 2.3.1.179). Catalysed by 3-oxoacyl-[acyl-carrier-protein] synthase II: fabF (HUB92_03470).
3) 3-Ketoglutaryl-[acp] methyl ester => 3-Hydroxyglutaryl-[acp] methyl ester. 3-Ketoglutaryl-[acp] methyl ester + NADPH + H+ <=> 3-Hydroxyglutaryl-[acp] methyl ester + NADP+ (R10116, EC 1.1.1.100). Catalysed by 3-oxoacyl-[acyl-carrier protein] reductase: fabG (HUB92_01675).
4) 3-Hydroxyglutaryl-[acp] methyl ester => Enoylglutaryl-[acp] methyl ester. 3-Hydroxyglutaryl-[acp] methyl ester <=> Enoylglutaryl-[acp] methyl ester + H2O (R10117, EC 4.2.1.59). Catalysed by 3-hydroxyacyl-[acyl-carrier-protein] dehydratase: fabZ (HUB92_04340).
5) Enoylglutaryl-[acp] methyl ester => Glutaryl-[acp] methyl ester. Enoylglutaryl-[acp] methyl ester + NADPH + H+ <=> Glutaryl-[acp] methyl ester + NADP+ (R10118, EC 1.3.1.10). Catalysed by enoyl-[acyl-carrier protein] reductase I: HUB92_06115.
6) Glutaryl-[acp] methyl ester => 3-Ketopimeloyl-[acp] methyl ester. Glutaryl-[acp] methyl ester + Malonyl-[acyl-carrier protein] <=> 3-Ketopimeloyl-[acp] methyl ester + CO2 + Acyl-carrier protein (R10119, EC 2.3.1.179). Catalysed by 3-oxoacyl-[acyl-carrier-protein] synthase II: fabF.
7) 3-Ketopimeloyl-[acp] methyl ester => 3-Hydroxypimeloyl-[acp] methyl ester. 3-Ketopimeloyl-[acp] methyl ester + NADPH + H+ <=> 3-Hydroxypimeloyl-[acp] methyl ester + NADP+ (R10120, EC 1.1.1.100). Catalysed by 3-oxoacyl-[acyl-carrier protein] reductase: fabG.
8) 3-Hydroxypimeloyl-[acp] methyl ester => Enoylpimeloyl-[acp] methyl ester. 3-Hydroxypimeloyl-[acp] methyl ester <=> Enoylpimeloyl-[acp] methyl ester + H2O (R10121, EC 4.2.1.59). Catalysed by 3-hydroxyacyl-[acyl-carrier-protein] dehydratase: fabZ.
9) Enoylpimeloyl-[acp] methyl ester => Pimeloyl-[acyl-carrier protein] methyl ester. Enoylpimeloyl-[acp] methyl ester + NADPH + H+ <=> Pimeloyl-[acyl-carrier protein] methyl ester + NADP+ (R10122, EC 1.3.1.10). Catalysed by enoyl-[acyl-carrier protein] reductase I: HUB92_06115.
10) Pimeloyl-[acyl-carrier protein] methyl ester => Pimeloyl-[acyl-carrier protein]. Reaction R09725.

Ubiquinone biosynthesis, prokaryotes, chorismate (+ polyprenyl-PP) => ubiquinol (module M00117, partly present):
1) Chorismate <=> 4-Hydroxybenzoate. Reaction R01302.
2) 4-Hydroxybenzoate + all-trans-Polyprenyl diphosphate => 4-Hydroxy-3-polyprenylbenzoate. all-trans-Polyprenyl diphosphate + 4-Hydroxybenzoate <=> 4-Hydroxy-3-polyprenylbenzoate + Diphosphate (R05000, EC 2.5.1.39). Catalysed by 4-hydroxybenzoate polyprenyltransferase: HUB92_03635.
3) 4-Hydroxy-3-polyprenylbenzoate => 2-Polyprenylphenol. 2-Polyprenylphenol + CO2 <=> 4-Hydroxy-3-polyprenylbenzoate (R04985, EC 4.1.1.98). Catalysed by 4-hydroxy-3-polyprenylbenzoate decarboxylase: HUB92_03630; flavin prenyltransferase: HUB92_06495.
4) 2-Polyprenylphenol => 2-Polyprenyl-6-hydroxyphenol. Reaction R08768.
5) 2-Polyprenyl-6-hydroxyphenol => 2-Polyprenyl-6-methoxyphenol. 2-Polyprenyl-6-hydroxyphenol + S-Adenosyl-L-methionine <=> 2-Polyprenyl-6-methoxyphenol + S-Adenosyl-L-homocysteine (R08769, EC 2.1.1.222). Catalysed by 2-polyprenyl-6-hydroxyphenyl methylase / 3-demethylubiquinone-9 3-methyltransferase: HUB92_00385.
6) 2-Polyprenyl-6-methoxyphenol => 2-Methoxy-6-all-trans-polyprenyl-1,4-benzoquinol. 2-Polyprenyl-6-methoxyphenol + Oxygen <=> 2-Methoxy-6-all-trans-polyprenyl-1,4-benzoquinol + H2O (R12658, EC 1.14.13.-). Catalysed by 2-octaprenyl-6-methoxyphenol hydroxylase: ubiH (HUB92_02515).
7) 2-Methoxy-6-all-trans-polyprenyl-1,4-benzoquinol => 5-Methoxy-2-methyl-3-(all-trans-polyprenyl)benzene-1,4-diol. S-Adenosyl-L-methionine + 2-Methoxy-6-all-trans-polyprenyl-1,4-benzoquinol <=> S-Adenosyl-L-homocysteine + 5-Methoxy-2-methyl-3-(all-trans-polyprenyl)benzene-1,4-diol (R09737, EC 2.1.1.201). Catalysed by demethylmenaquinone methyltransferase / 2-methoxy-6-polyprenyl-1,4-benzoquinol methylase: ubiE (HUB92_00650).
8) 5-Methoxy-2-methyl-3-(all-trans-polyprenyl)benzene-1,4-diol => 3-Demethylubiquinol. 5-Methoxy-2-methyl-3-(all-trans-polyprenyl)benzene-1,4-diol + Reduced acceptor + Oxygen <=> 3-Demethylubiquinol + Acceptor + H2O (R12067, EC 1.14.99.60). Catalysed by 3-demethoxyubiquinol 3-hydroxylase: HUB92_04415.
9) 3-Demethylubiquinol => Ubiquinol. S-Adenosyl-L-methionine + 3-Demethylubiquinol <=> S-Adenosyl-L-homocysteine + Ubiquinol (R12657, EC 2.1.1.64). Catalysed by 2-polyprenyl-6-hydroxyphenyl methylase / 3-demethylubiquinone-9 3-methyltransferase: HUB92_00385.

Tetrahydrofolate biosynthesis, mediated by ribA and trpF, GTP => THF (module M00840, partly present):
1) GTP => 2,5-Diamino-6-(5-phospho-D-ribosylamino)pyrimidin-4(3H)-one. Reaction R00425 (HUB92_02105), as in step 1 of module M00125.
2) 2,5-Diamino-6-(5-phospho-D-ribosylamino)pyrimidin-4(3H)-one => Dihydroneopterin phosphate. Reaction R11072.
3) Dihydroneopterin phosphate => 7,8-Dihydroneopterin. Reaction R04621.
4) 7,8-Dihydroneopterin => 6-(Hydroxymethyl)-7,8-dihydropterin. 7,8-Dihydroneopterin <=> Glycolaldehyde + 6-(Hydroxymethyl)-7,8-dihydropterin (R03504, EC 4.1.2.25). Catalysed by 7,8-dihydroneopterin aldolase/epimerase/oxygenase: HUB92_05005.
5) 6-(Hydroxymethyl)-7,8-dihydropterin => 6-Hydroxymethyl-7,8-dihydropterin diphosphate. ATP + 6-(Hydroxymethyl)-7,8-dihydropterin <=> AMP + 6-Hydroxymethyl-7,8-dihydropterin diphosphate (R03503, EC 2.7.6.3). Catalysed by 2-amino-4-hydroxy-6-hydroxymethyldihydropteridine diphosphokinase / dihydropteroate synthase: folP (HUB92_05000).
6) From the product of step 4: 6-(Hydroxymethyl)-7,8-dihydropterin => Dihydropteroate. 6-(Hydroxymethyl)-7,8-dihydropterin + 4-Aminobenzoate <=> Dihydropteroate + H2O (R03066, EC 2.5.1.15). Catalysed by 2-amino-4-hydroxy-6-hydroxymethyldihydropteridine diphosphokinase / dihydropteroate synthase: folP.
7) From the product of step 5: 6-Hydroxymethyl-7,8-dihydropterin diphosphate => Dihydropteroate. 6-Hydroxymethyl-7,8-dihydropterin diphosphate + 4-Aminobenzoate <=> Diphosphate + Dihydropteroate (R03067, EC 2.5.1.15). Catalysed by 2-amino-4-hydroxy-6-hydroxymethyldihydropteridine diphosphokinase / dihydropteroate synthase: folP.
8) Dihydropteroate => Dihydrofolate. ATP + Dihydropteroate + L-Glutamate <=> ADP + Orthophosphate + Dihydrofolate (R02237, EC 6.3.2.12, 6.3.2.17). Catalysed by dihydrofolate synthase / folylpolyglutamate synthase: HUB92_04185.
9) Dihydrofolate <=> Tetrahydrofolate. Tetrahydrofolate + NAD+ <=> Dihydrofolate + NADH + H+ (R00936, EC 1.5.1.3). Catalysed by dihydrofolate reductase: HUB92_04995. Alternatively: Tetrahydrofolate + NADP+ <=> Dihydrofolate + NADPH + H+ (R00939, EC 1.5.1.3). Catalysed by dihydrofolate reductase: HUB92_04995.

De novo pyrimidine biosynthesis, glutamine (+ PRPP) => UMP (module M00051, partly present):
1) L-Glutamine => Carbamoyl phosphate. 2 ATP + L-Glutamine + HCO3- + H2O <=> 2 ADP + Orthophosphate + L-Glutamate + Carbamoyl phosphate (R00575, EC 6.3.5.5). Catalysed by carbamoyl-phosphate synthase large subunit: carB (HUB92_02960); carbamoyl-phosphate synthase small subunit: carA (HUB92_01870).
2) Carbamoyl phosphate => N-Carbamoyl-L-aspartate. Carbamoyl phosphate + L-Aspartate <=> Orthophosphate + N-Carbamoyl-L-aspartate (R01397, EC 2.1.3.2). Catalysed by aspartate carbamoyltransferase catalytic subunit: HUB92_04950.
3) N-Carbamoyl-L-aspartate => (S)-Dihydroorotate. (S)-Dihydroorotate + H2O <=> N-Carbamoyl-L-aspartate (R01993, EC 3.5.2.3). Catalysed by dihydroorotase: HUB92_06345.
4) (S)-Dihydroorotate => Orotate. (S)-Dihydroorotate + Quinone <=> Orotate + Hydroquinone (R01868, EC 1.3.5.2). Catalysed by dihydroorotate dehydrogenase: HUB92_03220.
5) Orotate + 5-Phospho-alpha-D-ribose 1-diphosphate => Orotidine 5'-phosphate. Orotidine 5'-phosphate + Diphosphate <=> Orotate + 5-Phospho-alpha-D-ribose 1-diphosphate (R01870, EC 2.4.2.10). Catalysed by orotate phosphoribosyltransferase: HUB92_06335.
6) Orotidine 5'-phosphate => UMP. Orotidine 5'-phosphate <=> UMP + CO2 (R00965, EC 4.1.1.23). Catalysed by orotidine-5'-phosphate decarboxylase: pyrF (HUB92_00965).

C1-unit interconversion, prokaryotes (module M00140, partly present):
1) Tetrahydrofolate => 5,10-Methylenetetrahydrofolate. 5,10-Methylenetetrahydrofolate + Glycine + H2O <=> Tetrahydrofolate + L-Serine (R00945, EC 2.1.2.1). Catalysed by glycine hydroxymethyltransferase: HUB92_04100.
2) 5,10-Methylenetetrahydrofolate <=> 5,10-Methenyltetrahydrofolate. 5,10-Methylenetetrahydrofolate + NADP+ <=> 5,10-Methenyltetrahydrofolate + NADPH (R01220, EC 1.5.1.5). Catalysed by methylenetetrahydrofolate dehydrogenase (NADP+) / methenyltetrahydrofolate cyclohydrolase: folD (HUB92_06500).
3) 5,10-Methenyltetrahydrofolate <=> 10-Formyltetrahydrofolate. 5,10-Methenyltetrahydrofolate + H2O <=> 10-Formyltetrahydrofolate + H+ (R01655, EC 3.5.4.9). Catalysed by methylenetetrahydrofolate dehydrogenase (NADP+) / methenyltetrahydrofolate cyclohydrolase: folD.
4) 10-Formyltetrahydrofolate => Tetrahydrofolate. Reaction R00943.

Further reactions:
  Demethylmenaquinol => Menaquinol. Demethylmenaquinol + S-Adenosyl-L-methionine <=> Menaquinol + S-Adenosyl-L-homocysteine (R09736, EC 2.1.1.163). Catalysed by demethylmenaquinone methyltransferase / 2-methoxy-6-polyprenyl-1,4-benzoquinol methylase: ubiE.
  Coproporphyrin III => Fe-coproporphyrin III. Fe-coproporphyrin III + 2 H+ <=> Coproporphyrin III + Fe2+ (R11329, EC 4.99.1.9). Catalysed by protoporphyrin/coproporphyrin ferrochelatase: HUB92_03510.
  Glycine => 5-Aminolevulinate. Succinyl-CoA + Glycine <=> 5-Aminolevulinate + CoA + CO2 (R00830, EC 2.3.1.37). Catalysed by 5-aminolevulinate synthase: hemA (HUB92_03040).
  3-Amino-2-oxopropyl phosphate => Pyridoxine phosphate. 3-Amino-2-oxopropyl phosphate + 1-Deoxy-D-xylulose 5-phosphate <=> Pyridoxine phosphate + Orthophosphate + 2 H2O (R05838, EC 2.6.99.2). Catalysed by pyridoxine 5-phosphate synthase: HUB92_02415.
  Pyridoxine phosphate => Pyridoxal phosphate. Pyridoxine phosphate + Oxygen <=> Hydrogen peroxide + Pyridoxal phosphate (R00278, EC 1.4.3.5). Catalysed by pyridoxamine 5'-phosphate oxidase: pdxH (HUB92_04710).
  Pantetheine 4'-phosphate => Dephospho-CoA. ATP + Pantetheine 4'-phosphate <=> Diphosphate + Dephospho-CoA (R03035, EC 2.7.7.3). Catalysed by pantetheine-phosphate adenylyltransferase: coaD (HUB92_00065), coaD (HUB92_06635).
  Thiamine => Thiamin diphosphate. ATP + Thiamine <=> AMP + Thiamin diphosphate (R00619, EC 2.7.6.2). Catalysed by thiamine pyrophosphokinase: HUB92_00255.
  Dephospho-CoA => CoA. ATP + Dephospho-CoA <=> ADP + CoA (R00130, EC 2.7.1.24). Catalysed by dephospho-CoA kinase: coaE (HUB92_06155).
  Heme => Heme O. Heme + H2O + trans,trans-Farnesyl diphosphate <=> Heme O + Diphosphate (R07411, EC 2.5.1.141). Catalysed by heme o synthase: HUB92_01220.
  Heme O => Heme A. Heme O + H2O + 2 Acceptor <=> Heme A + 2 Reduced acceptor (R07412, EC 1.17.99.9). Catalysed by heme a synthase: HUB92_00800.
  NAD+ => NADP+. ATP + NAD+ <=> ADP + NADP+ (R00104, EC 2.7.1.23). Catalysed by NAD+ kinase: HUB92_05080.
  Dihydrofolate <=> Folate. Dihydrofolate + NAD+ <=> Folate + NADH + H+ (R02235, EC 1.5.1.3). Catalysed by dihydrofolate reductase: HUB92_04995.
  Folate => Tetrahydrofolate. Tetrahydrofolate + 2 NAD+ <=> Folate + 2 NADH + 2 H+ (R00937, EC 1.5.1.3). Catalysed by dihydrofolate reductase: HUB92_04995.
  Tetrahydrofolate <=> THF-L-glutamate. ATP + Tetrahydrofolate + L-Glutamate <=> ADP + Orthophosphate + THF-L-glutamate (R00942, EC 6.3.2.17). Catalysed by dihydrofolate synthase / folylpolyglutamate synthase: HUB92_04185.
  Folate => Tetrahydrofolate. Tetrahydrofolate + 2 NADP+ <=> Folate + 2 NADPH + 2 H+ (R00940, EC 1.5.1.3). Catalysed by dihydrofolate reductase: HUB92_04995.
  Dihydrofolate <=> Folate. Dihydrofolate + NADP+ <=> Folate + NADPH + H+ (R02236, EC 1.5.1.3). Catalysed by dihydrofolate reductase: HUB92_04995.
  Enzyme N6-(dihydrolipoyl)lysine <=> Enzyme N6-(lipoyl)lysine. Enzyme N6-(dihydrolipoyl)lysine + NAD+ <=> Enzyme N6-(lipoyl)lysine + NADH + H+ (R07618, EC 1.8.1.4). Catalysed by dihydrolipoyl dehydrogenase: lpdA (HUB92_01110), lpdA (HUB92_05680).
  L-Methionine => S-Adenosyl-L-methionine. Orthophosphate + Diphosphate + S-Adenosyl-L-methionine <=> ATP + L-Methionine + H2O (R00177, EC 2.5.1.6). Catalysed by S-adenosylmethionine synthetase: HUB92_05845.
  L-Cysteine => [Enzyme]-S-sulfanylcysteine. [Enzyme]-cysteine + L-Cysteine <=> [Enzyme]-S-sulfanylcysteine + L-Alanine (R07460, EC 2.8.1.7). Catalysed by cysteine desulfurase: HUB92_01950, HUB92_03875.
  7,8-Dihydrobiopterin => Tetrahydrobiopterin. Tetrahydrobiopterin + NADP+ <=> 7,8-Dihydrobiopterin + NADPH + H+ (R11765, EC 1.5.1.3). Catalysed by dihydrofolate reductase: HUB92_04995.
  THF-polyglutamate <=> THF-polyglutamate. ATP + THF-polyglutamate(n) + L-Glutamate <=> ADP + Orthophosphate + THF-polyglutamate(n+1) (R04241, EC 6.3.2.17). Catalysed by dihydrofolate synthase / folylpolyglutamate synthase: HUB92_04185.

Modules complete in this genome:
  Adenine ribonucleotide biosynthesis, IMP => ADP,ATP (M00049)
  Pyrimidine ribonucleotide biosynthesis, UMP => UDP/UTP,CDP/CTP (M00052)
  Glutathione biosynthesis, glutamate => glutathione (M00118)
  Lipoic acid biosynthesis, plants and bacteria, octanoyl-ACP => dihydrolipoyl-E2/H (M00881)
